Nucleotide Salvage Pathway in an organism or community that the file does not name
Subsystem of SRR9275364.asm1 (Gibbons-Lab/2021_microbiome_course_data), a genome-scale metabolic model of an organism or community that the file does not name. It holds 93 reactions and 41 genes.
The model file names no subsystems; reactions are grouped by the subsystem or pathway that their identifiers have in BiGG, VMH, KEGG or MetaCyc, so a group may be only a fragment of its pathway.

1. 3'-nucleotidase (UMP) (periplasm) (3NTD2pp), EC 3.1.3.6
   3 UMP + H2O -> Phosphate + Uridine  (periplasm)
   Genes: k141_65_39
   Rhea 27890, 27891; KEGG R01877; MetaNetX MNXR94932

2. 3'-nucleotidase (CMP) (periplasm) (3NTD4pp), EC 3.1.3.6
   3 CMP + H2O -> Cytidine + Phosphate  (periplasm)
   Genes: k141_65_39
   Rhea 27894, 27895; KEGG R02370; MetaNetX MNXR94934

3. 3'-nucleotidase (AMP) (periplasm) (3NTD7pp), EC 3.1.3.6
   3 AMP + H2O -> Adenosine + Phosphate  (periplasm)
   Genes: k141_65_39
   Rhea 27898, 27899; KEGG R01562; MetaNetX MNXR94935

4. 3'-nucleotidase (GMP) (periplasm) (3NTD9pp), EC 3.1.3.6
   Guanosine 3 phosphate + H2O -> Guanosine + Phosphate  (periplasm)
   Genes: k141_65_39
   Rhea 27862, 27863; KEGG R02148; MetaNetX MNXR94936

5. Adenylate kinase (ADK1), EC 2.7.4.3
   AMP + ATP <-> 2 ADP  (cytosol)
   Genes: k141_57_86
   Rhea 12973, 12974; KEGG R00127; MetaNetX MNXR95450

6. Adentylate kinase (GTP) (ADK3), EC 2.7.4.10, 2.7.4.4
   AMP + GTP <-> ADP + GDP  (cytosol)
   Genes: k141_47_87 or k141_57_86
   Rhea 29863, 29864; MetaNetX MNXR95452

7. Adenylate cyclase (ADNCYC), EC 4.6.1.1
   ATP -> CAMP + Diphosphate  (cytosol)
   Genes: k141_21_74
   Rhea 15389, 15390; KEGG R00089; MetaNetX MNXR95444

8. 3',5'-cyclic-nucleotide phosphodiesterase (PDE1), EC 3.1.4.17, 3.1.4.53
   CAMP + H2O -> AMP + H+  (cytosol)
   Rhea 25277, 25278; KEGG R00191; MetaNetX MNXR95886

9. Adenosine kinase (ADNK1), EC 2.7.1.20, 2.7.1.74
   Adenosine + ATP -> ADP + AMP + H+  (cytosol)
   Genes: k141_57_86
   Rhea 20824, 20825; KEGG R00185; MetaNetX MNXR95456

10. ADPribose diphosphatase (ADPRDP), EC 3.6.1.13
   ADPribose + H2O -> AMP + 2 H+ + Alpha-D-Ribose 5-phosphate  (cytosol)
   Genes: k141_53_67
   MetaNetX MNXR95480

11. Adenine phosphoribosyltransferase (ADPT), EC 2.4.2.7, 2.4.2.8
   Adenine + 5-Phospho-alpha-D-ribose 1-diphosphate -> AMP + Diphosphate  (cytosol)
   Genes: k141_53_196 or k141_57_142
   Rhea 16609, 16610; KEGG R00190; MetaNetX MNXR95482

12. Ap4A synthetase (AP4AS), EC 2.7.7
   2 ATP + H+ -> P1,P4-Bis(5'-adenosyl) tetraphosphate + Diphosphate  (cytosol)
   Genes: k141_57_120
   Rhea 34935, 34936; MetaNetX MNXR95858

13. Ap4A hydrolase (AP4AH), EC 3.6.1.41
   P1,P4-Bis(5'-adenosyl) tetraphosphate + H2O -> 2 ADP + 2 H+  (cytosol)
   Rhea 24252, 24253; KEGG R00125; MetaNetX MNXR95856

14. ATP amine hydrolysis (spontaneous) (ATPHs), EC 3.5.4.17, 3.5.4.18
   ATP + H2O + H+ -> ITP + Ammonium  (cytosol)
   Genes: none (spontaneous)
   Rhea 13037, 13038; KEGG R00088; MetaNetX MNXR96130

15. Adentylate kinase (ITP) (ADK4)
   AMP + ITP <-> ADP + IDP  (cytosol)
   Genes: k141_57_86
   Rhea 29867, 29868; MetaNetX MNXR95453

16. Nucleoside triphosphate pyrophosphorylase (itp) (NTPP9), EC 3.6.1.-, 3.6.1.8, 3.6.1.9
   H2O + ITP -> H+ + IMP + Diphosphate  (cytosol)
   Genes: k141_35_27
   Rhea 29399, 29400; KEGG R00720; MetaNetX MNXR102056

17. Cytidylate kinase (CMP) (CYTK1), EC 2.7.4.14, 2.7.4.25
   ATP + CMP <-> ADP + CDP  (cytosol)
   Genes: k141_25_7
   Rhea 11600, 11601; KEGG R00512; MetaNetX MNXR97047

18. Nucleoside-diphosphate kinase (ATP:CDP) (NDPK3), EC 2.7.4.6
   ATP + CDP <-> ADP + CTP  (cytosol)
   Genes: k141_57_86
   Rhea 25237, 25238; KEGG R00570; MetaNetX MNXR101936

19. Nucleoside-triphosphatase (CTP) (NTP5), EC 3.6.1.15, 3.6.1.5
   CTP + H2O -> CDP + H+ + Phosphate  (cytosol)
   Genes: k141_35_28
   Rhea 29387, 29388; KEGG R00569; MetaNetX MNXR102045

20. Pyruvate kinase(4) (PYK4), EC 2.7.1.40
   CDP + H+ + Phosphoenolpyruvate -> CTP + Pyruvate  (cytosol)
   Genes: k141_53_63
   KEGG R00572; MetaNetX MNXR103373

21. Nucleoside triphosphate pyrophosphorylase (ctp) (NTPP4), EC 3.6.1.65, 3.6.1.8, 3.6.1.9
   CTP + H2O -> CMP + H+ + Diphosphate  (cytosol)
   Genes: k141_51_36
   Rhea 27762, 27763; KEGG R00515; MetaNetX MNXR102053

22. Ribonucleoside triphosphate reductase  CTP (RNTR3), EC 1.17.4.2
   CTP + Reduced thioredoxin -> DCTP + H2O + Oxidized thioredoxin  (cytosol)
   Genes: k141_13_13 or k141_51_24 or (k141_51_23 and k141_51_24)
   KEGG R02022; MetaNetX MNXR104076

23. DCTP deaminase (DCTPD), EC 3.5.4.13
   DCTP + H2O + H+ -> DUTP + Ammonium  (cytosol)
   Genes: k141_56_14 or k141_57_152
   Rhea 22680, 22681; KEGG R02325; MetaNetX MNXR97201

24. DUTP diphosphatase (DUTPDP), EC 3.6.1.-, 3.6.1.23, 3.6.1.9
   DUTP + H2O -> DUMP + H+ + Diphosphate  (cytosol)
   Genes: k141_21_108 or k141_21_22 or k141_35_27
   Rhea 10248, 10249; KEGG R02100; MetaNetX MNXR97822

25. 5'-nucleotidase (dUMP) (NTD1), EC 3.1.3.5, 3.1.3.89
   DUMP + H2O -> Deoxyuridine + Phosphate  (cytosol)
   Genes: k141_47_82
   Rhea 29355, 29356; KEGG R02102; MetaNetX MNXR102028

26. Thymidylate synthase (TMDS), EC 2.1.1.45
   DUMP + 5,10-Methylenetetrahydrofolate -> 7,8-Dihydrofolate + DTMP  (cytosol)
   Genes: k141_57_132
   Rhea 12104, 12105; KEGG R02101; MetaNetX MNXR104889

27. DTMP kinase (DTMPK), EC 2.7.4.12, 2.7.4.13, 2.7.4.9
   ATP + DTMP <-> ADP + DTDP  (cytosol)
   Genes: k141_55_10
   Rhea 13517, 13518; KEGG R02094; MetaNetX MNXR97804

28. Nucleoside-diphosphate kinase (ATP:dTDP) (NDPK4), EC 2.7.4.6
   ATP + DTDP <-> ADP + DTTP  (cytosol)
   Genes: k141_57_86
   Rhea 27682, 27683; KEGG R02093; MetaNetX MNXR101937

29. Nucleoside triphosphate pyrophosphorylase (dttp) (NTPP7), EC 3.6.1.19, 3.6.1.9
   DTTP + H2O -> DTMP + H+ + Diphosphate  (cytosol)
   Genes: k141_21_22
   Rhea 28534, 28535; KEGG R11323; MetaNetX MNXR97809

30. 5'-nucleotidase (dTMP) (NTD5), EC 3.1.3.35, 3.1.3.5, 3.1.3.89
   DTMP + H2O -> Phosphate + Thymidine  (cytosol)
   Genes: k141_47_82
   Rhea 11080, 11081; KEGG R01569; MetaNetX MNXR102035

31. Thymidine kinase (ATP:thymidine) (TMDK1), EC 2.7.1.145, 2.7.1.21
   ATP + Thymidine -> ADP + DTMP + H+  (cytosol)
   Genes: k141_55_10
   Rhea 19129, 19130; KEGG R01567; MetaNetX MNXR104885

32. Thymidine phosphorylase (TMDPP), EC 2.4.2.2, 2.4.2.4
   Phosphate + Thymidine <-> 2-Deoxy-D-ribose 1-phosphate + Thymine  (cytosol)
   Rhea 16037, 16038; KEGG R01570; MetaNetX MNXR104887

33. Purine-nucleoside phosphorylase (Deoxyinosine) (PUNP6), EC 2.4.2.1, 2.4.2.4
   Deoxyinosine + Phosphate <-> 2-Deoxy-D-ribose 1-phosphate + Hypoxanthine  (cytosol)
   Rhea 27750, 27751; KEGG R02748; MetaNetX MNXR103348

34. Hypoxanthine phosphoribosyltransferase (Hypoxanthine) (HXPRT), EC 2.4.2.8
   Hypoxanthine + 5-Phospho-alpha-D-ribose 1-diphosphate -> IMP + Diphosphate  (cytosol)
   Genes: k141_57_142
   Rhea 17973, 17974; KEGG R01132; MetaNetX MNXR100752

35. Purine-nucleoside phosphorylase (Inosine) (PUNP5), EC 2.4.2.1, 2.4.2.15
   Inosine + Phosphate <-> Hypoxanthine + Alpha-D-Ribose 1-phosphate  (cytosol)
   Rhea 27646, 27647; KEGG R01863; MetaNetX MNXR103347

36. Purine-nucleoside phosphorylase (Guanosine) (PUNP3), EC 2.4.2.1, 2.4.2.15
   Guanosine + Phosphate <-> Guanine + Alpha-D-Ribose 1-phosphate  (cytosol)
   Rhea 13233, 13234; KEGG R02147; MetaNetX MNXR103345

37. Guanine deaminase (GUAD), EC 3.5.4.3
   Guanine + H2O + H+ -> Ammonium + Xanthine  (cytosol)
   Genes: k141_56_10
   Rhea 14665, 14666; KEGG R01676; MetaNetX MNXR100464

38. Xanthine phosphoribosyltransferase (XPPT), EC 2.4.2.22, 2.4.2.8
   5-Phospho-alpha-D-ribose 1-diphosphate + Xanthine -> Diphosphate + Xanthosine 5'-phosphate  (cytosol)
   Genes: k141_53_78 or k141_57_142
   Rhea 10800, 10801; KEGG R02142; MetaNetX MNXR105243

39. Guanine phosphoribosyltransferase (GUAPRT), EC 2.4.2.22, 2.4.2.7, 2.4.2.8
   Guanine + 5-Phospho-alpha-D-ribose 1-diphosphate -> GMP + Diphosphate  (cytosol)
   Genes: k141_53_196 or k141_57_142
   Rhea 25424, 25425; KEGG R01229; MetaNetX MNXR100409

40. Guanylate kinase (GMP:ATP) (GK1), EC 2.7.4.8
   ATP + GMP <-> ADP + GDP  (cytosol)
   Genes: k141_47_87
   Rhea 20780, 20781; KEGG R00332; MetaNetX MNXR100144

41. RE2954 (PYK6)
   DTDP + H+ + Phosphoenolpyruvate -> DTTP + Pyruvate  (cytosol)
   Genes: k141_53_63

42. Uridylate kinase (dUMP) (URIDK2r), EC 2.7.4.13, 2.7.4.4, 2.7.4.9
   ATP + DUMP <-> ADP + DUDP  (cytosol)
   Genes: k141_25_7 or k141_53_172 or k141_55_10
   Rhea 30655, 30656; KEGG R02098; MetaNetX MNXR105160

43. Nucleoside-diphosphate kinase (ATP:dUDP) (NDPK6), EC 2.7.4.6
   ATP + DUDP <-> ADP + DUTP  (cytosol)
   Genes: k141_57_86
   Rhea 28582, 28583; KEGG R02331; MetaNetX MNXR101938

44. Nucleoside-diphosphate kinase (ATP:dCDP) (NDPK7), EC 2.7.4.6
   ATP + DCDP <-> ADP + DCTP  (cytosol)
   Genes: k141_57_86
   Rhea 27678, 27679; KEGG R02326; MetaNetX MNXR101939

45. Nucleoside triphosphate pyrophosphorylase (dctp) (NTPP3), EC 3.6.1.12, 3.6.1.65, 3.6.1.9
   DCTP + H2O -> DCMP + H+ + Diphosphate  (cytosol)
   Genes: k141_21_22 or k141_51_36
   Rhea 22636, 22637; KEGG R01668; MetaNetX MNXR97203

46. Cytidylate kinase (dCMP) (CYTK2), EC 2.7.4.13, 2.7.4.14, 2.7.4.25
   ATP + DCMP <-> ADP + DCDP  (cytosol)
   Genes: k141_25_7
   Rhea 25094, 25095; KEGG R01665; MetaNetX MNXR97053

47. Ribonucleoside-triphosphate reductase (CTP) (flavodoxin) (RNTR3c)
   CTP + Flavodoxin (reduced) - obsolete -> DCTP + Flavodoxin (oxidized) - obsolete + H2O  (cytosol)
   Genes: k141_51_24 or (k141_51_23 and k141_51_24)
   MetaNetX MNXR104077

48. Ribonucleoside-diphosphate reductase (CDP) (RNDR3), EC 1.17.4.1
   CDP + Reduced thioredoxin -> DCDP + H2O + Oxidized thioredoxin  (cytosol)
   Genes: k141_13_13
   KEGG R02024; MetaNetX MNXR104064

49. Deoxyadenylate kinase (DADK), EC 2.7.4.11, 2.7.4.13, 2.7.4.3
   ATP + DAMP <-> ADP + DADP  (cytosol)
   Genes: k141_57_86
   Rhea 23100, 23101; KEGG R01547; MetaNetX MNXR96117

50. Nucleoside-diphosphate kinase (ATP:dADP) (NDPK8), EC 2.7.4.6
   ATP + DADP <-> ADP + DATP  (cytosol)
   Genes: k141_57_86
   Rhea 27674, 27675; KEGG R01137; MetaNetX MNXR101940

51. DATP amine hydrolysis (spontaneous) (DATPHs)
   DATP + H2O + H+ -> DITP(4-) + Ammonium  (cytosol)
   Genes: none (spontaneous)
   MetaNetX MNXR97174

52. Nucleoside triphosphate pyrophosphorylase (ditp) (NTPP10), EC 3.6.1.-, 3.6.1.66
   DITP(4-) + H2O -> DIMP C10H12N4O7P + H+ + Diphosphate  (cytosol)
   Genes: k141_35_27
   Rhea 28342, 28343; KEGG R03531; MetaNetX MNXR102050

53. 5'-nucleotidase (dIMP) (NTD12)
   DIMP C10H12N4O7P + H2O -> Deoxyinosine + Phosphate  (cytosol)
   Rhea 29383, 29384; MetaNetX MNXR102031

54. Deoxycytidine deaminase (DCYTD), EC 3.5.4.5
   Deoxycytidine + H2O + H+ -> Deoxyuridine + Ammonium  (cytosol)
   Genes: k141_57_152
   Rhea 13433, 13434; KEGG R02485; MetaNetX MNXR97207

55. Diguanylate cyclase (DGUNC)
   2 GTP -> Cyclic diguanosine monophosphate + 2 Diphosphate  (cytosol)
   Genes: k141_53_51 or k141_57_22 or k141_60_99
   MetaNetX MNXR97353

56. Dihydrouracil dehydrogenase (NAD) (DURADx), EC 1.3.1.1
   5,6-dihydrouracil + NAD+ <-> H+ + NADH + Uracil  (cytosol)
   Genes: k141_0_65
   Rhea 20189, 20190; KEGG R00977; MetaNetX MNXR97816

57. Uracil phosphoribosyltransferase (UPPRT), EC 2.4.2.9
   5-Phospho-alpha-D-ribose 1-diphosphate + Uracil -> Diphosphate + UMP  (cytosol)
   Genes: k141_0_161
   Rhea 13017, 13018; KEGG R00966; MetaNetX MNXR105142

58. 5'-nucleotidase (UMP) (NTD2), EC 3.1.3.5
   H2O + UMP -> Phosphate + Uridine  (cytosol)
   Genes: k141_47_82
   Rhea 29359, 29360; KEGG R00963; MetaNetX MNXR102032

59. UMP kinase (UMPK), EC 2.7.4.14, 2.7.4.22, 2.7.4.4
   ATP + UMP <-> ADP + UDP  (cytosol)
   Genes: k141_25_7 or k141_53_172 or (k141_25_7 and k141_53_172)
   Rhea 24400, 24401; KEGG R00158; MetaNetX MNXR105118

60. GTP diphosphohydrolase (GTPH1), EC 3.6.1.5
   GTP + 2 H2O -> GMP + 2 H+ + 2 Phosphate  (cytosol)
   Genes: k141_21_109
   MetaNetX MNXR100458

61. GTP amine hydrolysis (spontaneous) (GTPHs)
   GTP + H2O + H+ -> Ammonium + XTP  (cytosol)
   Genes: none (spontaneous)
   MetaNetX MNXR100459

62. Nucleoside triphosphate pyrophosphorylase (xtp) (NTPP11), EC 3.6.1.-, 3.6.1.66
   H2O + XTP -> H+ + Diphosphate + Xanthosine 5'-phosphate  (cytosol)
   Genes: k141_35_27
   Rhea 28610, 28611; KEGG R02720; MetaNetX MNXR102051

63. Guanylate cyclase (GUACYC), EC 4.6.1.1, 4.6.1.2
   GTP -> 3',5'-Cyclic GMP + Diphosphate  (cytosol)
   Genes: k141_21_76 or k141_60_99
   Rhea 13665, 13666; KEGG R00434; MetaNetX MNXR100463

64. 3',5'-cyclic-nucleotide phosphodiesterase (PDE4), EC 3.1.4.17, 3.1.4.35
   3',5'-Cyclic GMP + H2O -> GMP + H+  (cytosol)
   Genes: k141_60_99
   Rhea 16957, 16958; KEGG R01234; MetaNetX MNXR100078

65. Inosine hydrolase (INSH), EC 3.2.2.1, 3.2.2.2, 3.2.2.8
   H2O + Inosine -> Hypoxanthine + D-Ribose  (cytosol)
   Genes: k141_16_25 or k141_60_23
   Rhea 16657, 16658; KEGG R01770; MetaNetX MNXR100844

66. Linear diguanylate phosphodiesterase (LDGUNPD)
   5-Phosphoguanylyl(3->5)guanosine + H2O -> 2 GMP + H+  (cytosol)
   Genes: k141_60_99
   MetaNetX MNXR101036

67. Nucleoside-diphosphate kinase (ATP:GDP) (NDPK1), EC 2.7.4.6
   ATP + GDP <-> ADP + GTP  (cytosol)
   Genes: k141_57_86
   Rhea 27686, 27687; KEGG R00330; MetaNetX MNXR96119

68. Nucleoside-diphosphate kinase (ATP:UDP) (NDPK2), EC 2.7.4.6
   ATP + UDP <-> ADP + UTP  (cytosol)
   Genes: k141_57_86
   Rhea 25098, 25099; KEGG R00156; MetaNetX MNXR101935

69. Nucleoside triphosphate pyrophosphorylase (utp) (NTPP8), EC 3.6.1.8, 3.6.1.9
   H2O + UTP -> H+ + Diphosphate + UMP  (cytosol)
   Genes: k141_35_27
   Rhea 29395, 29396; KEGG R00662; MetaNetX MNXR102055

70. Ribonucleoside triphosphate reductase  UTP (RNTR4), EC 1.17.4.2
   Reduced thioredoxin + UTP -> DUTP + H2O + Oxidized thioredoxin  (cytosol)
   Genes: k141_13_13 or k141_51_24 or (k141_51_23 and k141_51_24)
   KEGG R02023; MetaNetX MNXR104079

71. Ribonucleoside-triphosphate reductase (UTP) (flavodoxin) (RNTR4c)
   Flavodoxin (reduced) - obsolete + UTP -> DUTP + Flavodoxin (oxidized) - obsolete + H2O  (cytosol)
   Genes: k141_51_24 or (k141_51_23 and k141_51_24)
   MetaNetX MNXR104080

72. Nicotinate-nucleotide adenylyltransferase (NNATr), EC 2.7.7.1, 2.7.7.18
   ATP + H+ + Nicotinate D-ribonucleotide <-> Deamino-NAD+ + Diphosphate  (cytosol)
   Genes: k141_37_113
   Rhea 22860, 22861; KEGG R03005; MetaNetX MNXR101978

73. 5'-nucleotidase (UMP) (NTD2pp), EC 3.1.3.5
   H2O + UMP -> Phosphate + Uridine  (periplasm)
   Genes: k141_65_39
   Rhea 29359, 29360; KEGG R00963; MetaNetX MNXR102032

74. 5'-nucleotidase (CMP) (NTD4pp), EC 3.1.3.5, 3.1.3.91
   CMP + H2O -> Cytidine + Phosphate  (periplasm)
   Genes: k141_65_39
   Rhea 29367, 29368; KEGG R00511; MetaNetX MNXR102034

75. 5'-nucleotidase (AMP) (NTD7pp), EC 3.1.3.5
   AMP + H2O -> Adenosine + Phosphate  (periplasm)
   Genes: k141_65_39
   Rhea 29375, 29376; KEGG R00183; MetaNetX MNXR102037

76. 5'-nucleotidase (GMP) (NTD9pp), EC 3.1.3.5
   GMP + H2O -> Guanosine + Phosphate  (periplasm)
   Genes: k141_65_39
   Rhea 27714, 27715; KEGG R01227; MetaNetX MNXR100381

77. Nucleoside-triphosphatase (GTP) (NTP3), EC 3.6.1.15, 3.6.1.5, 3.6.5.1, 3.6.5.2, 3.6.5.3, 3.6.5.4, 3.6.5.5, 3.6.5.6
   GTP + H2O -> GDP + H+ + Phosphate  (cytosol)
   Genes: k141_16_94 or k141_47_94 or k141_57_98 or (k141_47_93 and k141_47_94)
   Rhea 19669, 19670; KEGG R00335; MetaNetX MNXR102043

78. Nucleoside triphosphate pyrophosphorylase (gtp) (NTPP2), EC 3.6.1.-, 3.6.1.8, 3.6.1.9
   GTP + H2O -> GMP + H+ + Diphosphate  (cytosol)
   Genes: k141_35_27 or k141_51_36
   Rhea 29391, 29392; KEGG R00426; MetaNetX MNXR102052

79. Nucleoside triphosphate tripolyhydrolase (NTPTP2)
   GTP + H2O -> Guanosine + Inorganic triphosphate  (cytosol)
   Genes: k141_47_130
   Rhea 30559, 30560; MetaNetX MNXR102058

80. Pyruvate kinase(2) (PYK2), EC 2.7.1.40
   H+ + Phosphoenolpyruvate + UDP -> Pyruvate + UTP  (cytosol)
   Genes: k141_53_63
   KEGG R00659; MetaNetX MNXR103372

81. Pyruvate kinase(3) (PYK3), EC 2.7.1.40
   GDP + H+ + Phosphoenolpyruvate -> GTP + Pyruvate  (cytosol)
   Genes: k141_53_63
   Rhea 30295, 30296; KEGG R00430; MetaNetX MNXR100460

82. Ribonucleoside-diphosphate reductase (ADP) (RNDR1), EC 1.17.4.1
   ADP + Reduced thioredoxin -> DADP + H2O + Oxidized thioredoxin  (cytosol)
   Genes: k141_13_13
   KEGG R02017; MetaNetX MNXR104060

83. Ribonucleoside-diphosphate reductase (GDP) (RNDR2), EC 1.17.4.1
   GDP + Reduced thioredoxin -> DGDP + H2O + Oxidized thioredoxin  (cytosol)
   Genes: k141_13_13
   KEGG R02019; MetaNetX MNXR104062

84. Deoxyguanylate kinase (dGMP:ATP) (DGK1), EC 2.7.4.12, 2.7.4.13, 2.7.4.8
   ATP + DGMP <-> ADP + DGDP  (cytosol)
   Genes: k141_47_87
   Rhea 12697, 12698; KEGG R02090; MetaNetX MNXR97320

85. Nucleoside-diphosphate kinase (ATP:dGDP) (NDPK5), EC 2.7.4.6
   ATP + DGDP <-> ADP + DGTP  (cytosol)
   Genes: k141_57_86
   Rhea 27690, 27691; KEGG R01857; MetaNetX MNXR96118

86. Nucleoside triphosphate pyrophosphorylase (dgtp) (NTPP1), EC 3.6.1.-, 3.6.1.19, 3.6.1.9
   DGTP + H2O -> DGMP + H+ + Diphosphate  (cytosol)
   Genes: k141_35_27 or k141_51_36
   Rhea 28362, 28363; KEGG R01855; MetaNetX MNXR102049

87. Nucleoside triphosphate tripolyhydrolase (NTPTP1), EC 3.1.5.1
   DGTP + H2O -> Deoxyguanosine + Inorganic triphosphate  (cytosol)
   Genes: k141_47_130
   Rhea 15193, 15194; KEGG R01856; MetaNetX MNXR102057

88. Ribonucleoside-diphosphate reductase (UDP) (RNDR4), EC 1.17.4.1
   Reduced thioredoxin + UDP -> DUDP + H2O + Oxidized thioredoxin  (cytosol)
   Genes: k141_13_13
   KEGG R02018; MetaNetX MNXR104066

89. Ribonucleoside triphosphate reductase  ATP (RNTR1), EC 1.17.4.2
   ATP + Reduced thioredoxin -> DATP + H2O + Oxidized thioredoxin  (cytosol)
   Genes: k141_13_13 or k141_51_24 or (k141_51_23 and k141_51_24)
   KEGG R02014; MetaNetX MNXR104070

90. Ribonucleoside-triphosphate reductase (ATP) (flavodoxin) (RNTR1c)
   ATP + Flavodoxin (reduced) - obsolete -> DATP + Flavodoxin (oxidized) - obsolete + H2O  (cytosol)
   Genes: k141_51_24 or (k141_51_23 and k141_51_24)
   MetaNetX MNXR104071

91. Ribonucleoside triphosphate reductase  GTP (RNTR2), EC 1.17.4.2
   GTP + Reduced thioredoxin -> DGTP + H2O + Oxidized thioredoxin  (cytosol)
   Genes: k141_13_13 or k141_51_24 or (k141_51_23 and k141_51_24)
   KEGG R02020; MetaNetX MNXR104073

92. Ribonucleoside-triphosphate reductase (GTP) (flavodoxin) (RNTR2c)
   Flavodoxin (reduced) - obsolete + GTP -> DGTP + Flavodoxin (oxidized) - obsolete + H2O  (cytosol)
   Genes: k141_51_24 or (k141_51_23 and k141_51_24)
   MetaNetX MNXR104074

93. Xanthosine hydrolase (XTSNH), EC 3.2.2.1
   H2O + Xanthosine -> D-Ribose + Xanthine  (cytosol)
   Genes: k141_16_25
   Rhea 27994, 27995; KEGG R02143; MetaNetX MNXR105245

Genes: k141_65_39, k141_57_86, k141_47_87, k141_21_74, k141_53_67, k141_53_196, k141_57_142, k141_57_120, k141_25_7, k141_56_14, k141_57_152, k141_53_51, k141_57_22, k141_60_99, k141_55_10, k141_0_65, k141_21_108, k141_21_22, k141_35_27, k141_21_109, k141_21_76, k141_56_10, k141_16_25, k141_60_23, k141_37_113, k141_47_82, k141_16_94, k141_47_94, k141_57_98, k141_47_93, k141_35_28, k141_51_36, k141_47_130, k141_53_63, k141_13_13, k141_51_24, k141_51_23, k141_57_132, k141_53_172, k141_0_161, k141_53_78